190146.13 (emmamglass/ProbioticsAndWomensHealth): Fatty acid biosynthesis
Organism: Actinotignum urinale
34 reactions and 9 genes.
The model file names no subsystems; reactions are grouped by the subsystem or pathway that their identifiers have in BiGG, VMH, KEGG or MetaCyc, so a group may be only a fragment of its pathway.
Identifiers like spoa:EQM13_17665 are KEGG genes, often of other species, which seem to stand in for this genome's matching genes.

reaction | equation | compartment | EC | gene rule | PMID
rxn31257_c: (3R)-3-Hydroxypalmitoyl-[acyl-carrier-protein]:NADP+ oxidoreductase | R-3-hydroxypalmitoyl-acyl-carrierprotein- + NADP + 2 H+ <-> 3-oxohexadecanoyl-acp + NADPH | cytosol | 1.1.1.100, 2.3.1.85, 2.3.1.86 | spoa:EQM13_17665 or muz:H4N58_17145 or psty:BFS30_06510 or asg:FB03_03380 or bhan:CGC63_13375 | -
rxn31276_c: 3-oxoacyl-[acyl-carrier-protein] synthase | Myristoyl-ACP + Malonyl-acyl-carrierprotein- <-> CO2 + 3-oxohexadecanoyl-acp + ACP | cytosol | 2.3.1.179, 2.3.1.180, 2.3.1.41 | muz:H4N58_17145 or asg:FB03_03380 | -
rxn37965_c: Acetoacetyl-[Acyl-Carrier Protein] Synthase | Acetyl-ACP + Malonyl-acyl-carrierprotein- <-> CO2 + Acetoacetyl-ACP + ACP | cytosol | 2.3.1.179, 2.3.1.180, 2.3.1.41 | muz:H4N58_17145 or asg:FB03_03380 | -
rxn31254_c: (3R)-3-Hydroxybutanoyl-[acyl-carrier protein]:NADP+ oxidoreductase | (R)-3-Hydroxybutanoyl-[acyl-carrier protein] + NADP <-> Acetoacetyl-ACP + NADPH | cytosol | 1.1.1.100, 2.3.1.85, 2.3.1.86 | spoa:EQM13_17665 or muz:H4N58_17145 or psty:BFS30_06510 or asg:FB03_03380 or bhan:CGC63_13375 | -
rxn30096_c: 3-Oxoacyl-[Acyl-Carrier-Protein] Synthase Homolog | hexadecanoyl-acp + H+ + Malonyl-acyl-carrierprotein- <-> 3-Oxostearoyl-[acp] + CO2 + ACP | cytosol | 2.3.1.-, 2.3.1.179, 2.3.1.41 | muz:H4N58_17145 or asg:FB03_03380 | -
rxn38490_c: Beta-Ketoacyl-Acp Synthetase | Dodecanoyl-ACP + Malonyl-acyl-carrierprotein- <-> CO2 + 3-oxotetradecanoyl-acp + ACP | cytosol | 2.3.1.179, 2.3.1.180, 2.3.1.41 | muz:H4N58_17145 or asg:FB03_03380 | -
rxn38492_c: 3-Oxo-Meristoyl-[Acyl-Carrier Protein] Reductase | HMA + NADP <-> 3-oxotetradecanoyl-acp + NADPH | cytosol | 1.1.1.100, 2.3.1.85, 2.3.1.86 | spoa:EQM13_17665 or muz:H4N58_17145 or psty:BFS30_06510 or asg:FB03_03380 or bhan:CGC63_13375 | -
rxn38487_c: 3-oxo-dodecanoyl-[acyl-carrier protein] synthase | Decanoyl-ACP + Malonyl-acyl-carrierprotein- <-> CO2 + 3-oxododecanoyl-acp + ACP | cytosol | 2.3.1.179, 2.3.1.180, 2.3.1.41 | muz:H4N58_17145 or asg:FB03_03380 | -
rxn38489_c: 3-Oxo-Dodecanoyl-[Acyl-Carrier Protein] Reductase | D-3-Hydroxydodecanoyl-[acp] + NADP <-> 3-oxododecanoyl-acp + NADPH | cytosol | 1.1.1.100, 2.3.1.85, 2.3.1.86 | spoa:EQM13_17665 or muz:H4N58_17145 or psty:BFS30_06510 or asg:FB03_03380 or bhan:CGC63_13375 | -
rxn30156_c: FabD | H+ + Malonyl-CoA + ACP <-> CoA + Malonyl-acyl-carrierprotein- | cytosol | 2.3.1.39, 2.3.1.85, 2.3.1.86 | muz:H4N58_17145 or asg:FB03_03380 | -
rxn38486_c: 3-oxo-decanoyl-[acyl-carrier protein] synthase | Octanoyl-ACP + Malonyl-acyl-carrierprotein- <-> CO2 + 3-oxodecanoyl-acp + ACP | cytosol | 2.3.1.179, 2.3.1.180, 2.3.1.41 | muz:H4N58_17145 or asg:FB03_03380 | -
rxn31255_c: (3R)-3-Hydroxydecanoyl-[acyl-carrier-protein]:NADP+ oxidoreductase | (R)-3-Hydroxydecanoyl-[acyl-carrier protein] + NADP <-> 3-oxodecanoyl-acp + NADPH + H+ | cytosol | 1.1.1.100, 2.3.1.85, 2.3.1.86 | spoa:EQM13_17665 or muz:H4N58_17145 or psty:BFS30_06510 or asg:FB03_03380 or bhan:CGC63_13375 | -
rxn31225_c: 3-oxoacyl-[acyl-carrier-protein] synthase III, beta-ketoacyl-ACP synthase III / 3-ketoacyl-acyl carrier protein synthase III (KAS III) | Acetyl-CoA + ACP <-> CoA + Acetyl-ACP | cytosol | 2.3.1.179, 2.3.1.180, 2.3.1.38 | muz:H4N58_17145 or asg:FB03_03380 | -
rxn38482_c: 3-oxo-hexanoyl-[acyl-carrier protein] synthase | Butyryl-ACP + Malonyl-acyl-carrierprotein- <-> CO2 + 3-Oxohexanoyl-[acp] + ACP | cytosol | 2.3.1.179, 2.3.1.180, 2.3.1.41 | muz:H4N58_17145 or asg:FB03_03380 | -
rxn38484_c: 3-Hydroxyhexanoyl-[Acyl-Carrier Protein] Reductase | D-3-Hydroxyhexanoyl-[acp] + NADP <-> 3-Oxohexanoyl-[acp] + NADPH | cytosol | 1.1.1.100, 2.3.1.85, 2.3.1.86 | spoa:EQM13_17665 or muz:H4N58_17145 or psty:BFS30_06510 or asg:FB03_03380 or bhan:CGC63_13375 | -
rxn38485_c: 3-oxo-octanoyl-[acyl-carrier protein] synthase | H+ + Hexanoyl-ACP + Malonyl-acyl-carrierprotein- <-> CO2 + 3-oxooctanoyl-acp + ACP | cytosol | 2.3.1.179, 2.3.1.180, 2.3.1.41 | muz:H4N58_17145 or asg:FB03_03380 | -
rxn31256_c: (3R)-3-Hydroxyoctanoyl-[acyl-carrier-protein]:NADP+ oxidoreductase | (R)-3-Hydroxyoctanoyl-[acyl-carrier protein] + NADP <-> 3-oxooctanoyl-acp + NADPH + H+ | cytosol | 1.1.1.100, 2.3.1.85, 2.3.1.86 | spoa:EQM13_17665 or muz:H4N58_17145 or psty:BFS30_06510 or asg:FB03_03380 or bhan:CGC63_13375 | -
rxn05458_c: [Acyl-Carrier-Protein] Acetyltransferase | CoA + H+ + hexadecanoyl-acp <-> Palmitoyl-CoA + ACP | cytosol | - | - | -
rxn38011_c: ACCOACr | Acetyl-CoA + ATP + H2CO3 -> Malonyl-CoA + ADP + Phosphate + H+ | cytosol | 6.4.1.2 | mip:AXH82_08645 or asg:FB03_03390 | -
rxn37337_c: Acyl-Coenzyme A Ligase | Palmitate + ATP + CoA -> Palmitoyl-CoA + PPi + AMP + H+ | cytosol | 6.2.1.3 | asg:FB03_02990 or asg:FB03_00375 | -
rxn25749_c: Trans Dodec-2-Enoyl-[Acp] Reductase | NAD + Dodecanoyl-ACP <-> (2E)-Dodecenoyl-[acp] + NADH + 2 H+ | cytosol | 1.3.1.9, 2.3.1.86 | muz:H4N58_17145 or asg:FB03_03380 | -
rxn31325_c: Fatty-Acid Synthase | D-3-Hydroxydodecanoyl-[acp] <-> H2O + (2E)-Dodecenoyl-[acp] | cytosol | 2.3.1.85, 2.3.1.86, 4.2.1.58 | muz:H4N58_17145 or asg:FB03_03380 | -
rxn31272_c: 2enoyl-acp reductase (c10:0) | Decanoyl-ACP + NAD <-> (2E)-Decenoyl-[acp] + NADH + 2 H+ | cytosol | 1.3.1.9, 2.3.1.86 | muz:H4N58_17145 or asg:FB03_03380 | -
rxn31324_c: Fatty-Acid Synthase | (R)-3-Hydroxydecanoyl-[acyl-carrier protein] <-> H2O + H+ + (2E)-Decenoyl-[acp] | cytosol | 2.3.1.85, 2.3.1.86, 4.2.1.58 | muz:H4N58_17145 or asg:FB03_03380 | -
rxn31323_c: Fatty-Acid Synthase | (R)-3-Hydroxyoctanoyl-[acyl-carrier protein] <-> (2E)-Octenoyl-[acp] + H2O | cytosol | 2.3.1.85, 2.3.1.86, 4.2.1.58 | muz:H4N58_17145 or asg:FB03_03380 | -
rxn25746_c: Trans Oct-2-Enoyl-[Acp] Reductase | Octanoyl-ACP + NAD <-> NADH + H+ + (2E)-Octenoyl-[acp] | cytosol | 1.3.1.9, 2.3.1.86 | muz:H4N58_17145 or asg:FB03_03380 | -
rxn31326_c: Fatty-Acid Synthase | HMA <-> (2E)-Tetradecenoyl-[acp] + H2O | cytosol | 2.3.1.85, 2.3.1.86, 4.2.1.59 | muz:H4N58_17145 or asg:FB03_03380 | -
rxn31275_c: C-acyltransferase(decarboxylating, oxoacyl- and enoyl-reducing) | NAD + Myristoyl-ACP <-> NADH + 2 H+ + (2E)-Tetradecenoyl-[acp] | cytosol | 1.3.1.9, 2.3.1.86 | muz:H4N58_17145 or asg:FB03_03380 | -
rxn31277_c: 2enoyl-acp reductase (c16:0) | NAD + hexadecanoyl-acp <-> (2E)-Hexadecenoyl-[acp] + NADH + H+ | cytosol | 1.3.1.9, 2.3.1.86 | muz:H4N58_17145 or asg:FB03_03380 | -
rxn31327_c: Fatty-Acid Synthase | 2 H+ + R-3-hydroxypalmitoyl-acyl-carrierprotein- <-> H2O + (2E)-Hexadecenoyl-[acp] | cytosol | 2.3.1.85, 2.3.1.86, 4.2.1.61 | muz:H4N58_17145 or asg:FB03_03380 | -
rxn25745_c: Trans Hex-2-Enoyl-[Acp]-Reductase | Hexanoyl-ACP + NAD <-> (2E)-Hexenoyl-[acp] + NADH + H+ | cytosol | 1.3.1.9, 2.3.1.86 | muz:H4N58_17145 or asg:FB03_03380 | -
rxn31322_c: Fatty-Acid Synthase | D-3-Hydroxyhexanoyl-[acp] <-> H2O + (2E)-Hexenoyl-[acp] | cytosol | 2.3.1.85, 2.3.1.86, 4.2.1.58 | muz:H4N58_17145 or asg:FB03_03380 | -
rxn31253_c: 2enoyl-acp reductase (c4:0) | Butyryl-ACP + NAD <-> But-2-enoyl-[acyl-carrier protein] + NADH + 2 H+ | cytosol | 1.3.1.9, 2.3.1.86 | muz:H4N58_17145 or asg:FB03_03380 | -
rxn31321_c: Crotonoyl-[Acyl-Carrier-Protein] Hydratase | (R)-3-Hydroxybutanoyl-[acyl-carrier protein] <-> H2O + But-2-enoyl-[acyl-carrier protein] | cytosol | 4.2.1.58 | muz:H4N58_17145 or asg:FB03_03380 | -